No description (dengxiao01/model_contorl): Reactions with no subsystem
Organism: Bacillus cereus ATCC 14579
119 reactions and 130 genes.

1. mnxr113436, EC 1.1.1.85
   NADH + CO2 + 4-methyl-2-oxopentanoate <=> (2R,3S)-3-isopropylmalate + NAD(+)  (generic compartment 1)
   Genes: leuB;BC_1401
   Rhea 32271, 32272; KEGG R10052; MetaNetX MNXR113436

2. mnxr113536, EC 4.2.1.33
   (2S)-2-isopropylmalate <=> (2R,3S)-3-isopropylmalate  (generic compartment 1)
   Genes: leuC;BC_1402 or leuD;BC_1403
   Rhea 32287, 32288; KEGG R10170; MetaNetX MNXR113536

3. mnxr165397, EC 1.3.1.9
   a (2E)-enoyl-[ACP] + NADH <=> a 2,3-saturated acyl-[ACP] + NAD(+)  (generic compartment 1)
   Genes: fabI;BC_1216
   Rhea 10240, 10241; MetaNetX MNXR165397

4. mnxr165835, EC 2.1.1.74
   5-methyluridine(54) in tRNA + (6S)-5,6,7,8-tetrahydrofolate + NAD(+) <=> uridine(54) in tRNA + NADH + (6R)-5,10-methylene-5,6,7,8-tetrahydrofolate  (generic compartment 1)
   Genes: trmFO;gid;BC_3830
   Rhea 16873, 16874; MetaNetX MNXR165835

5. mnxr171807, EC 2.1.1.74
   5-methyluridine(54) in tRNA + (6S)-5,6,7,8-tetrahydrofolate + NADP(+) <=> uridine(54) in tRNA + (6R)-5,10-methylene-5,6,7,8-tetrahydrofolate + NADPH  (generic compartment 1)
   Genes: trmFO;gid;BC_3830
   Rhea 62372, 62373; MetaNetX MNXR171807

6. mnxr165842, EC 2.1.2.10
   (R)-N(6)-dihydrolipoyl-L-lysyl-[protein] + (6R)-5,10-methylene-5,6,7,8-tetrahydrofolate + NH4(+) <=> (R)-N(6)-(S(8)-aminomethyldihydrolipoyl)-L-lysyl-[protein] + (6S)-5,6,7,8-tetrahydrofolate  (generic compartment 1)
   Genes: gcvT;BC_4226
   Rhea 16945, 16946; MetaNetX MNXR165842

7. mnxr166347, EC 2.1.2.9
   N-formyl-L-methionyl-tRNA(fMet) + (6S)-5,6,7,8-tetrahydrofolate <=> L-methionyl-tRNA(fMet) + (6S)-10-formyltetrahydrofolate  (generic compartment 1)
   Genes: fmt;BC_3864
   Rhea 24380, 24381; MetaNetX MNXR166347

8. mnxr168371, EC 2.3.1.286
   N(6)-acetyl-L-lysyl-[protein] + NAD(+) + H2O <=> L-lysyl-[protein] + nicotinamide + 2''-O-acetyl-ADP-D-ribose  (generic compartment 1)
   Genes: cobB;BC_3062
   Rhea 43636, 43637; MetaNetX MNXR168371

9. mnxr165895, EC 2.3.1.181
   octanoyl-[ACP] + L-lysyl-[protein] <=> holo-[ACP] + N(6)-octanoyl-L-lysyl-[protein]  (generic compartment 1)
   Genes: lipM;BC_4209
   Rhea 17665, 17666; MetaNetX MNXR165895

10. mnxr165507, EC 2.7.8.7
   holo-[ACP] + adenosine 3',5'-bisphosphate <=> apo-[ACP] + CoA  (generic compartment 1)
   Genes: acpS;BC_0262
   Rhea 12068, 12069; MetaNetX MNXR165507

11. mnxr168152, EC 2.3.1.47
   holo-[ACP] + CO2 + (S)-8-amino-7-oxononanoate <=> 6-carboxyhexanoyl-[ACP] + L-alanine  (generic compartment 1)
   Genes: bioF;BC_4117
   Rhea 42288, 42289; MetaNetX MNXR168152

12. mnxr165537, EC 6.1.1.7
   tRNA(Ala) + L-alanine + ATP <=> diphosphate + AMP + L-Alanyl-tRNA(Ala)  (generic compartment 1)
   Genes: alaS;BC_4383
   Rhea 12540, 12541; MetaNetX MNXR165537

13. mnxr168153, EC 2.3.1.274
   a fatty acyl-[ACP] + phosphate <=> holo-[ACP] + an acyl phosphate  (generic compartment 1)
   Genes: plsX;BC_3851
   Rhea 42292, 42293; MetaNetX MNXR168153

14. mnxr165815, EC 2.8.1.8
   2 oxidized [2Fe-2S]-[ferredoxin] + [[Fe-S] cluster scaffold protein carrying a second [4Fe-4S](2+) cluster] + N(6)-octanoyl-L-lysyl-[protein] + 2 (S)-S-adenosyl-L-methionine <=> 2 reduced [2Fe-2S]-[ferredoxin] + (R)-N(6)-dihydrolipoyl-L-lysyl-[protein] + [[Fe-S] cluster scaffold protein] + 2 5'-deoxyadenosine + 2 hydrogen sulfide + 4 Fe(3+) + 2 L-methionine  (generic compartment 1)
   Genes: lipA;BC_4973
   Rhea 16585, 16586; MetaNetX MNXR165815

15. mnxr166072, EC 1.18.1.2, 1.18.1.7
   2 oxidized [2Fe-2S]-[ferredoxin] + NADPH <=> 2 reduced [2Fe-2S]-[ferredoxin] + NADP(+)  (generic compartment 1)
   Genes: BC_4926
   Rhea 20125, 20126; MetaNetX MNXR166072

16. mnxr166186, EC 2.8.1.6
   (4R,5S)-dethiobiotin + 2 reduced [2Fe-2S]-[ferredoxin] + [sulfur carrier]-SH + 2 (S)-S-adenosyl-L-methionine <=> 2 oxidized [2Fe-2S]-[ferredoxin] + [sulfur carrier]-H + 2 5'-deoxyadenosine + biotin + 2 L-methionine  (generic compartment 1)
   Genes: bioB;BC_4114
   Rhea 22060, 22061; MetaNetX MNXR166186

17. mnxr166331, EC 2.8.1.4
   2 oxidized [2Fe-2S]-[ferredoxin] + [ThiI sulfur-carrier protein]-L-cysteine + a 4-thiouridine in tRNA + diphosphate + AMP <=> 2 reduced [2Fe-2S]-[ferredoxin] + [ThiI sulfur-carrier protein]-S-sulfanyl-L-cysteine + a uridine in tRNA + ATP  (generic compartment 1)
   Genes: thiI;BC_4647
   Rhea 24176, 24177; MetaNetX MNXR166331

18. mnxr168241, EC 2.1.1.192
   2 oxidized [2Fe-2S]-[ferredoxin] + 2-methyladenosine(2503) in 23S rRNA + S-adenosyl-L-homocysteine + 5'-deoxyadenosine + L-methionine <=> 2 reduced [2Fe-2S]-[ferredoxin] + adenosine(2503) in 23S rRNA + 2 (S)-S-adenosyl-L-methionine  (generic compartment 1)
   Genes: rlmN;BC_3862
   Rhea 42916, 42917; MetaNetX MNXR168241

19. mnxr168323, EC 2.1.1.192
   2 oxidized [2Fe-2S]-[ferredoxin] + 2-methyladenosine(37) in tRNA + S-adenosyl-L-homocysteine + 5'-deoxyadenosine + L-methionine <=> 2 reduced [2Fe-2S]-[ferredoxin] + adenosine(37) in tRNA + 2 (S)-S-adenosyl-L-methionine  (generic compartment 1)
   Genes: rlmN;BC_3862
   Rhea 43332, 43333; MetaNetX MNXR168323

20. mnxr166489, EC 2.5.1.75
   adenosine(37) in tRNA + dimethylallyl diphosphate <=> N(6)-dimethylallyladenosine(37) in tRNA + diphosphate  (generic compartment 1)
   Genes: miaA;BC_3714
   Rhea 26482, 26483; MetaNetX MNXR166489

21. mnxr167258, EC 2.8.4.3
   N(6)-dimethylallyladenosine(37) in tRNA + [sulfur carrier]-SH + 2 (S)-S-adenosyl-L-methionine + AH2 <=> 2-methylsulfanyl-N(6)-dimethylallyladenosine(37) in tRNA + [sulfur carrier]-H + S-adenosyl-L-homocysteine + 5'-deoxyadenosine + A + L-methionine  (generic compartment 1)
   Genes: miaB;BC_3772
   Rhea 37067, 37068; MetaNetX MNXR167258

22. mnxr106426, EC 3.5.4.28
   S-adenosyl-L-homocysteine + H(+) + H2O <=> S-inosyl-L-homocysteine + NH4(+)  (generic compartment 1)
   Genes: mtaD;BC_1793
   Rhea 20716, 20717; KEGG R00193; MetaNetX MNXR106426

23. mnxr170370, EC 2.3.2.13
   L-glutaminyl-[protein] + L-lysyl-[protein] <=> [protein]-L-lysyl-N(6)-5-L-glutamyl-[protein] + NH4(+)  (generic compartment 1)
   Genes: tgl;BC_3963
   Rhea 54816, 54817; MetaNetX MNXR170370

24. mnxr165851, EC 2.1.1.197
   malonyl-[ACP] methyl ester + S-adenosyl-L-homocysteine <=> (S)-S-adenosyl-L-methionine + carboxyacetyl-[acyl-carrier protein]  (generic compartment 1)
   Genes: bioC;BC_4115
   Rhea 17105, 17106; MetaNetX MNXR165851

25. mnxr166032, EC 2.1.1.182
   adenosine(1518)/adenosine(1519) in 16S rRNA + 4 (S)-S-adenosyl-L-methionine <=> N(6)-dimethyladenosine(1518)/N(6)-dimethyladenosine(1519) in 16S rRNA + 4 S-adenosyl-L-homocysteine  (generic compartment 1)
   Genes: rsmA;ksgA;BC_0046
   Rhea 19609, 19610; MetaNetX MNXR166032

26. mnxr167225, EC 2.1.1.228
   guanosine(37) in tRNA + (S)-S-adenosyl-L-methionine <=> N(1)-methylguanosine(37) in tRNA + S-adenosyl-L-homocysteine  (generic compartment 1)
   Genes: trmD;BC_3839
   Rhea 36899, 36900; MetaNetX MNXR167225

27. mnxr168197, EC 2.1.1.163
   a menaquinol + S-adenosyl-L-homocysteine <=> a 2-demethylmenaquinol + (S)-S-adenosyl-L-methionine  (generic compartment 1)
   Genes: menG;BC_1513
   Rhea 42640, 42641; MetaNetX MNXR168197

28. mnxr166753, EC 2.4.99.17
   7-aminomethyl-7-carbaguanosine(34) in tRNA + (S)-S-adenosyl-L-methionine <=> epoxyqueuosine(34) in tRNA + adenine + L-methionine  (generic compartment 1)
   Genes: queA;BC_4412
   Rhea 32155, 32156; MetaNetX MNXR166753

29. mnxr166754, EC 1.17.99.6
   queuosine(34) in tRNA + A + H2O <=> epoxyqueuosine(34) in tRNA + AH2  (generic compartment 1)
   Genes: queG;BC_0544
   Rhea 32159, 32160; MetaNetX MNXR166754

30. mnxr168324
   S-sulfanyl-L-cysteinyl-[cysteine desulfurase] + [sulfur-carrier protein ThiS]-C-terminal Gly-Gly-AMP + AH2 <=> L-cysteinyl-[cysteine desulfurase] + [sulfur-carrier protein ThiS]-C-terminal Gly-NH-CH2-C(O)SH + A + AMP  (generic compartment 1)
   Genes: thiI;BC_4647
   Rhea 43340, 43341; MetaNetX MNXR168324

31. mnxr166478, EC 2.8.1.10
   [sulfur-carrier protein ThiS]-C-terminal Gly-NH-CH2-C(O)SH + 2-iminoacetate + 1-deoxy-D-xylulose 5-phosphate <=> [sulfur-carrier protein ThiS]-C-terminal Gly-Gly + 2-[(2R,5Z)-2-carboxy-4-methylthiazol-5(2H)-ylidene]ethyl phosphate + 2 H2O  (generic compartment 1)
   Genes: thiG;BC_0749
   Rhea 26297, 26298; MetaNetX MNXR166478

32. mnxr168982, EC 2.8.1.13
   L-cysteinyl-[protein] + 2-thiouridine(34) in tRNA + diphosphate + A + AMP <=> S-sulfanyl-L-cysteinyl-[protein] + uridine(34) in tRNA + AH2 + ATP  (generic compartment 1)
   Genes: mnmA;trmU;BC_4391
   Rhea 47032, 47033; MetaNetX MNXR168982

33. mnxr189370, EC 1.6.99.1
   AH2 + NADP(+) <=> A + NADPH  (generic compartment 1)
   Genes: namA;BC_2023
   Rhea 13149, 13150; MetaNetX MNXR189370

34. mnxr165600, EC 6.1.1.10
   tRNA(Met) + ATP + L-methionine <=> diphosphate + AMP + L-Methionyl-tRNA (Met)  (generic compartment 1)
   Genes: metG1;metG;BC_0043 or metG2;BC_5031
   Rhea 13481, 13482; MetaNetX MNXR165600

35. mnxr168206, EC 2.1.1.33
   N(7)-methylguanosine(46) in tRNA + S-adenosyl-L-homocysteine <=> guanosine(46) in tRNA + (S)-S-adenosyl-L-methionine  (generic compartment 1)
   Genes: trmB;BC_4696
   Rhea 42708, 42709; MetaNetX MNXR168206

36. mnxr168217, EC 2.1.1.177
   pseudouridine(1915) in 23S rRNA + (S)-S-adenosyl-L-methionine <=> N(3)-methylpseudouridine(1915) in 23S rRNA + S-adenosyl-L-homocysteine  (generic compartment 1)
   Genes: rlmH;BC_5456
   Rhea 42752, 42753; MetaNetX MNXR168217

37. mnxr168236, EC 2.1.1.297
   L-glutaminyl-[peptide chain release factor] + (S)-S-adenosyl-L-methionine <=> N(5)-methyl-L-glutaminyl-[peptide chain release factor] + S-adenosyl-L-homocysteine  (generic compartment 1)
   Genes: prmC;BC_5328
   Rhea 42896, 42897; MetaNetX MNXR168236

38. mnxr168244, EC 2.1.1.199
   cytidine(1402) in 16S rRNA + (S)-S-adenosyl-L-methionine <=> N(4)-methylcytidine(1402) in 16S rRNA + S-adenosyl-L-homocysteine  (generic compartment 1)
   Genes: rsmH;mraW;BC_3918
   Rhea 42928, 42929; MetaNetX MNXR168244

39. mnxr170231
   N(6),N(6),N(6)-trimethyl-L-lysyl-[protein] + 3 S-adenosyl-L-homocysteine <=> L-lysyl-[protein] + 3 (S)-S-adenosyl-L-methionine  (generic compartment 1)
   Genes: prmA;BC_4310
   Rhea 54192, 54193; MetaNetX MNXR170231

40. mnxr165509, EC 2.3.1.180
   3-oxobutanoyl-[ACP] + CO2 + CoA <=> acetyl-CoA + carboxyacetyl-[acyl-carrier protein]  (generic compartment 1)
   Genes: fabH1;BC_1173 or fabH2;BC_1760
   Rhea 12080, 12081; MetaNetX MNXR165509

41. mnxr170349, EC 2.1.3.15
   N(6)-biotinyl-L-lysyl-[protein] + malonyl-CoA <=> N(6)-carboxybiotinyl-L-lysyl-[protein] + acetyl-CoA  (generic compartment 1)
   Genes: accA;BC_4601 or accD;BC_4602
   Rhea 54728, 54729; MetaNetX MNXR170349

42. mnxr167256, EC 2.3.1.234
   adenosine(37) in tRNA + L-threonylcarbamoyladenylate <=> N(6)-L-threonylcarbamoyladenosine(37) in tRNA + AMP  (generic compartment 1)
   Genes: tsaD;gcp;BC_0289
   Rhea 37059, 37060; MetaNetX MNXR167256

43. mnxr165528, EC 1.2.1.70
   tRNA(Glu) + (S)-4-amino-5-oxopentanoate + NADP(+) <=> L-Glutamyl-tRNA(Glu) + NADPH  (generic compartment 1)
   Genes: hemA;BC_4473
   Rhea 12344, 12345; MetaNetX MNXR165528

44. mnxr166281, EC 6.1.1.17
   tRNA(Glu) + ATP + L-glutamate <=> diphosphate + AMP + L-Glutamyl-tRNA(Glu)  (generic compartment 1)
   Genes: gltX;BC_0108
   Rhea 23540, 23541; MetaNetX MNXR166281

45. mnxr166319, EC 1.6.2.4
   2 oxidized [cytochrome P450] + NADPH <=> 2 reduced [cytochrome P450] + NADP(+)  (generic compartment 1)
   Genes: CYP102A5;BC_3211
   Rhea 24040, 24041; MetaNetX MNXR166319

46. mnxr192328, EC 1.7.1.17, 1.7.1.6
   2 NADH + 2-(4-dimethylaminophenyl)diazenylbenzoate + 2 H(+) <=> anthranilate + N,N-dimethyl-1,4-phenylenediamine + 2 NAD(+)  (generic compartment 1)
   Genes: azoR1;BC_1835 or azoR2;BC_2194 or azoR3;BC_5410
   Rhea 55872, 55873; KEGG R12035; MetaNetX MNXR192328

47. mnxr194530
   NADH + 2 a quinone <=> 2 a 1,4-benzosemiquinone + NAD(+)  (generic compartment 1)
   Genes: azoR1;BC_1835 or azoR2;BC_2194 or azoR3;BC_5410
   Rhea 65952, 65953; MetaNetX MNXR194530

48. mnxr113698, EC 2.7.7.85
   3',3'-c-di-AMP + 2 diphosphate <=> 2 ATP  (generic compartment 1)
   Genes: disA;BC_0104
   Rhea 35655, 35656; KEGG R10342; MetaNetX MNXR113698

49. mnxr114816, EC 1.3.98.5
   2 CO2 + heme b + 4 H2O <=> 2 H(+) + Fe-coproporphyrin III + 2 H2O2  (generic compartment 1)
   Genes: chdC;BC_5388
   Rhea 56516, 56517; KEGG R11522; MetaNetX MNXR114816

50. mnxr143713, EC 2.4.1.315
   UDP + a 1,2-diacyl-3-O-(beta-D-Glc-(1->6)-beta-D-Glc-(1->6)-beta-D-Glc)-sn-glycerol <=> UDP-alpha-D-glucose + a 1,2-diacyl-3-O-(beta-D-Glc-(1->6)-beta-D-Glc)-sn-glycerol  (generic compartment 1)
   Genes: ugtP;BC_0493
   Rhea 39027, 39028; KEGG R10807; MetaNetX MNXR143713

51. mnxr165866, EC 2.4.1.336
   UDP + a 1,2-diacyl-3-O-(beta-D-glucopyranosyl)-sn-glycerol <=> UDP-alpha-D-glucose + a 1,2-diacyl-sn-glycerol  (generic compartment 1)
   Genes: ugtP;BC_0493
   Rhea 17285, 17286; MetaNetX MNXR165866

52. mnxr165396, EC 6.1.1.1
   tRNA(Tyr) + ATP + L-tyrosine <=> diphosphate + AMP + L-Tyrosyl-tRNA(Tyr)  (generic compartment 1)
   Genes: tyrS1;BC_4657 or tyrS2;BC_5062
   Rhea 10220, 10221; MetaNetX MNXR165396

53. mnxr165416, EC 2.7.7.56
   tRNA(n) + a ribonucleoside 5'-diphosphate <=> tRNA(n+1) + phosphate  (generic compartment 1)
   Genes: rph;BC_4494
   Rhea 10628, 10629; MetaNetX MNXR165416

54. mnxr165425, EC 6.1.1.9
   tRNA(Val) + L-valine + ATP <=> diphosphate + AMP + L-Valyl-tRNA(Val)  (generic compartment 1)
   Genes: valS;BC_4465
   Rhea 10704, 10705; MetaNetX MNXR165425

55. mnxr165442, EC 6.1.1.5
   tRNA(Ile) + ATP + L-isoleucine <=> diphosphate + AMP + L-Isoleucyl-tRNA(Ile)  (generic compartment 1)
   Genes: ileS1;BC_3895 or ileS2;BC_2164
   Rhea 11060, 11061; MetaNetX MNXR165442

56. mnxr165450, EC 6.1.1.22
   tRNA(Asn) + L-asparagine + ATP <=> diphosphate + AMP + L-Asparaginyl-tRNA(Asn)  (generic compartment 1)
   Genes: asnS;BC_4559
   Rhea 11180, 11181; MetaNetX MNXR165450

57. mnxr165672, EC 6.3.5.6
   L-aspartyl-tRNA(Asn) + L-glutamine + ATP + H2O <=> ADP + L-glutamate + L-Asparaginyl-tRNA(Asn) + phosphate  (generic compartment 1)
   Genes: gatB;BC_0352 or gatC;BC_0350
   Rhea 14513, 14514; MetaNetX MNXR165672

58. mnxr165884, EC 6.3.5.7
   L-glutamyl-tRNA(Gln) + L-glutamine + ATP + H2O <=> ADP + L-glutamate + L-Glutaminyl-tRNA(Gln) + phosphate  (generic compartment 1)
   Genes: gatA;BC_0351 or gatB;BC_0352 or gatC;BC_0350
   Rhea 17521, 17522; MetaNetX MNXR165884

59. mnxr165482, EC 6.1.1.4
   tRNA(Leu) + L-leucine + ATP <=> diphosphate + AMP + L-Leucyl-tRNA(Leu)  (generic compartment 1)
   Genes: leuS;BC_4737
   Rhea 11688, 11689; MetaNetX MNXR165482

60. mnxr165490, EC 5.3.1.9
   aldehydo-D-glucose 6-phosphate <=> keto-D-fructose 6-phosphate  (generic compartment 1)
   Genes: pgi;BC_4898
   Rhea 11816, 11817; MetaNetX MNXR165490

61. mnxr165515, EC 1.2.4.2
   [dihydrolipoyllysine-residue succinyltransferase]-(R)-N(6)-lipoyl-L-lysine + 2-oxoglutarate <=> [dihydrolipoyllysine-residue succinyltransferase]-(R)-N(6)-(S(8)-succinyldihydrolipoyl)-L-lysine + CO2  (generic compartment 1)
   Genes: odhA;BC_1252
   Rhea 12188, 12189; MetaNetX MNXR165515

62. mnxr165522, EC 6.1.1.11
   tRNA(Ser) + ATP + L-serine <=> L-seryl-tRNA(Ser) + diphosphate + AMP  (generic compartment 1)
   Genes: serS;BC_0017
   Rhea 12292, 12293; MetaNetX MNXR165522

63. mnxr165582, EC 4.2.1.59
   a (2E)-enoyl-[ACP] + H2O <=> a (3R)-hydroxyacyl-[ACP]  (generic compartment 1)
   Genes: fabZ;BC_5280
   Rhea 13097, 13098; MetaNetX MNXR165582

64. mnxr165633, EC 2.6.1.13
   L-glutamate 5-semialdehyde + an L-alpha-amino acid <=> a 2-oxocarboxylate + L-ornithine  (generic compartment 1)
   Genes: rocD;BC_1149
   Rhea 13877, 13878; MetaNetX MNXR165633

65. mnxr165638, EC 3.1.1.96
   tRNA + a D-alpha-amino acid <=> a D-aminoacyl-tRNA + H2O  (generic compartment 1)
   Genes: dtd;BC_4400
   Rhea 13953, 13954; MetaNetX MNXR165638

66. mnxr165659, EC 6.1.1.15
   tRNA(Pro) + L-proline + ATP <=> diphosphate + AMP + L-Prolyl-tRNA(Pro)  (generic compartment 1)
   Genes: proS1;BC_3817 or proS2;BC_0439
   Rhea 14305, 14306; MetaNetX MNXR165659

67. mnxr165664, EC 2.7.7.72
   a tRNA precursor + 2 CTP + ATP <=> a tRNA with a 3' CCA end + 3 diphosphate  (generic compartment 1)
   Genes: cca;BC_1536
   Rhea 14433, 14434; MetaNetX MNXR165664

68. mnxr165856, EC 1.14.14.1
   an organic molecule + reduced [NADPH--hemoprotein reductase] + O2 <=> oxidized [NADPH--hemoprotein reductase] + a ribonucleoside + H2O  (generic compartment 1)
   Genes: CYP102A5;BC_3211
   Rhea 17149, 17150; MetaNetX MNXR165856

69. mnxr166165, EC 1.14.14.18
   3 reduced [NADPH--hemoprotein reductase] + heme b + 3 O2 <=> 3 oxidized [NADPH--hemoprotein reductase] + biliverdin IXalpha + CO + Fe(2+) + 3 H2O  (generic compartment 1)
   Genes: isdG;BC_4542
   Rhea 21764, 21765; MetaNetX MNXR166165

70. mnxr165870, EC 6.1.1.21
   tRNA(His) + L-histidine + ATP <=> diphosphate + AMP + L-Histidyl-tRNA(His)  (generic compartment 1)
   Genes: hisS-1;BC_3317 or hisS-2;BC_4398
   Rhea 17313, 17314; MetaNetX MNXR165870

71. mnxr165903, EC 6.1.1.16
   tRNA(Cys) + ATP + L-cysteine <=> diphosphate + AMP + L-Cysteinyl-tRNA(Cys)  (generic compartment 1)
   Genes: cysS;BC_0110
   Rhea 17773, 17774; MetaNetX MNXR165903

72. mnxr165918, EC 2.7.11.1, 2.7.11.11, 2.7.11.12, 2.7.11.13, 2.7.11.17, 2.7.11.21, 2.7.11.22, 2.7.11.24, 2.7.11.25, 2.7.12.1, 2.7.12.2
   O-phospho-L-seryl-[protein] + ADP <=> L-seryl-[protein] + ATP  (generic compartment 1)
   Genes: rsbW;BC_1003 or spoIIAB;BC_4073
   Rhea 17989, 17990; MetaNetX MNXR165918

73. mnxr171047
   3-O-(5'-adenylyl)-L-seryl-[protein] + diphosphate <=> L-seryl-[protein] + ATP  (generic compartment 1)
   Genes: selO;BC_3499
   Rhea 58120, 58121; MetaNetX MNXR171047

74. mnxr165929, EC 2.7.4.6
   ATP + a ribonucleoside 5'-diphosphate <=> ADP + a ribonucleoside 5'-triphosphate  (generic compartment 1)
   Genes: ndk;BC_1515
   Rhea 18113, 18114; MetaNetX MNXR165929

75. mnxr166137, EC 2.7.7.48, 2.7.7.6
   RNA(n) + a ribonucleoside 5'-triphosphate <=> RNA(n+1) + diphosphate  (generic compartment 1)
   Genes: rpoA;BC_0158 or rpoB;BC_0122 or rpoC;BC_0123 or rpoY;BC_3976 or rpoZ;BC_3868
   Rhea 21248, 21249; MetaNetX MNXR166137

76. mnxr166188, EC 2.7.7.8
   RNA(n) + a ribonucleoside 5'-diphosphate <=> RNA(n+1) + phosphate  (generic compartment 1)
   Genes: pnp;BC_3805
   Rhea 22096, 22097; MetaNetX MNXR166188

77. mnxr165934, EC 2.4.1.21
   [(1->4)-alpha-D-glucosyl](n) + ADP-alpha-D-glucose <=> [(1->4)-alpha-D-glucosyl](n+1) + ADP  (generic compartment 1)
   Genes: glgA;BC_4864
   Rhea 18189, 18190; MetaNetX MNXR165934

78. mnxr165943, EC 6.1.1.23
   tRNA(Asx) + L-aspartate + ATP <=> L-aspartyl-tRNA(Asx) + diphosphate + AMP  (generic compartment 1)
   Genes: aspS;BC_4397
   Rhea 18349, 18350; MetaNetX MNXR165943

79. mnxr165949, EC 4.1.99.12
   D-ribulose 5-phosphate <=> H(+) + (2S)-2-hydroxy-3-oxobutyl phosphate + formate  (generic compartment 1)
   Genes: ribBA;BC_4111
   Rhea 18457, 18458; MetaNetX MNXR165949

80. mnxr166461, EC 2.5.1.78
   6,7-dimethyl-8-(1-D-ribityl)lumazine + H(+) + phosphate + 2 H2O <=> (2S)-2-hydroxy-3-oxobutyl phosphate + 5-amino-6-(D-ribitylamino)uracil  (generic compartment 1)
   Genes: ribH;BC_4112
   Rhea 26152, 26153; MetaNetX MNXR166461

81. mnxr166349, EC 3.5.1.88
   N-terminal N-formyl-L-methionyl-[peptide] + H2O <=> N-terminal L-methionyl-[peptide] + formate  (generic compartment 1)
   Genes: def1;BC_3865 or def2;BC_3974
   Rhea 24420, 24421; MetaNetX MNXR166349

82. mnxr166021, EC 6.1.1.20
   tRNA(Phe) + ATP + L-phenylalanine <=> diphosphate + AMP + L-Phenylalanyl-tRNA(Phe)  (generic compartment 1)
   Genes: pheS;BC_4561 or pheT;BC_4560
   Rhea 19413, 19414; MetaNetX MNXR166021

83. mnxr166030, EC 2.7.4.1
   [phosphate](n+1) + ADP <=> [phosphate](n) + ATP  (generic compartment 1)
   Genes: ppk;BC_3993
   Rhea 19573, 19574; MetaNetX MNXR166030

84. mnxr166047, EC 2.4.2.1
   alpha-D-ribose 1-phosphate + a purine nucleobase <=> a purine D-ribonucleoside + phosphate  (generic compartment 1)
   Genes: deoD;BC_1463
   Rhea 19805, 19806; MetaNetX MNXR166047

85. mnxr166080, EC 2.3.1.204
   L-lysyl-[lipoyl-carrier protein] + N(6)-octanoyl-L-lysyl-[glycine-cleavage complex H protein] <=> L-lysyl-[glycine-cleavage complex H protein] + N(6)-octanoyl-L-lysyl-[lipoyl-carrier protein]  (generic compartment 1)
   Genes: lipL;BC_5386
   Rhea 20213, 20214; MetaNetX MNXR166080

86. mnxr166084, EC 6.1.1.19
   tRNA(Arg) + ATP + L-arginine <=> diphosphate + AMP + L-Arginyl-tRNA(Arg)  (generic compartment 1)
   Genes: argS;BC_5364
   Rhea 20301, 20302; MetaNetX MNXR166084

87. mnxr166108, EC 6.1.1.6
   L-lysyl-tRNA(Lys) + diphosphate + AMP <=> tRNA(Lys) + L-lysine + ATP  (generic compartment 1)
   Genes: lysS;BC_0084
   Rhea 20792, 20793; MetaNetX MNXR166108

88. mnxr168393, EC 6.3.4.19
   cytidine(34) in tRNA(Ile2) + L-lysine + ATP <=> lysidine(34) in tRNA(Ile2) + diphosphate + AMP  (generic compartment 1)
   Genes: tilS;BC_0070
   Rhea 43744, 43745; MetaNetX MNXR168393

89. mnxr166110, EC 4.1.1.65
   a 1,2-diacyl-sn-glycero-3-phospho-L-serine <=> a 1,2-diacyl-sn-glycero-3-phosphoethanolamine + CO2  (generic compartment 1)
   Genes: psd;BC_4335
   Rhea 20828, 20829; MetaNetX MNXR166110

90. mnxr166179, EC 1.8.4.10
   [thioredoxin]-dithiol + adenosine 5'-phosphosulfate <=> [thioredoxin]-disulfide + sulfite + AMP  (generic compartment 1)
   Genes: cysH;BC_1421
   Rhea 21976, 21977; MetaNetX MNXR166179

91. mnxr168415, EC 1.20.4.4
   [thioredoxin]-dithiol + arsenate <=> [thioredoxin]-disulfide + arsenite + H2O  (generic compartment 1)
   Genes: arsC;BC_3152
   Rhea 43848, 43849; MetaNetX MNXR168415

92. mnxr166205, EC 5.4.99.12
   uridine(38/39/40) in tRNA <=> pseudouridine(38/39/40) in tRNA  (generic compartment 1)
   Genes: truA1;BC_0163 or truA2;BC_0471
   Rhea 22376, 22377; MetaNetX MNXR166205

93. mnxr166324, EC 2.4.2.29
   guanosine(34) in tRNA + 7-aminomethyl-7-carbaguanine <=> 7-aminomethyl-7-carbaguanosine(34) in tRNA + guanine  (generic compartment 1)
   Genes: tgt;BC_4411
   Rhea 24104, 24105; MetaNetX MNXR166324

94. mnxr166714
   2 1,2-diacyl-sn-glycero-3-phospho-(1'-sn-glycerol) <=> a cardiolipin + glycerol  (generic compartment 1)
   Genes: cls1;BC_0626 or cls2;BC_1191
   Rhea 31451, 31452; MetaNetX MNXR166714

95. mnxr166881, EC 2.5.1.n9
   diphosphate + 3-heptaprenyl-sn-glycero-1-phosphate <=> sn-glycerol 1-phosphate + all-trans-heptaprenyl diphosphate  (generic compartment 1)
   Genes: pcrB;BC_0339
   Rhea 33495, 33496; MetaNetX MNXR166881

96. mnxr170772, EC 2.5.1.145
   L-cysteinyl-[prolipoprotein] + 1,2-diacyl-sn-glycero-3-phospho-(1'-sn-glycerol) <=> S-1,2-diacyl-sn-glyceryl-L-cysteinyl-[prolipoprotein] + sn-glycerol 1-phosphate  (generic compartment 1)
   Genes: lgt;BC_5163
   Rhea 56712, 56713; MetaNetX MNXR170772

97. mnxr167172, EC 2.4.2.1
   2-deoxy-alpha-D-ribose 1-phosphate + a purine nucleobase <=> a purine 2'-deoxy-D-ribonucleoside + phosphate  (generic compartment 1)
   Genes: deoD;BC_1463
   Rhea 36431, 36432; MetaNetX MNXR167172

98. mnxr168179, EC 5.4.99.25
   uridine(55) in tRNA <=> pseudouridine(55) in tRNA  (generic compartment 1)
   Genes: truB;BC_3808
   Rhea 42532, 42533; MetaNetX MNXR168179

99. mnxr168189, EC 6.1.1.11
   tRNA(Sec) + ATP + L-serine <=> L-seryl-tRNA(Sec) + diphosphate + AMP  (generic compartment 1)
   Genes: serS;BC_0017
   Rhea 42580, 42581; MetaNetX MNXR168189

100. mnxr168335, EC 2.7.14.1
   L-arginyl-[protein] + ATP <=> N(omega)-phospho-L-arginyl-[protein] + ADP  (generic compartment 1)
   Genes: mcsB;BC_0101
   Rhea 43384, 43385; MetaNetX MNXR168335

101. mnxr168366, EC 1.17.7.3
   reduced + 2-C-methyl-D-erythritol 2,4-cyclic diphosphate <=> oxidized + (2E)-4-hydroxy-3-methylbut-2-enyl diphosphate + H2O  (generic compartment 1)
   Genes: ispG;BC_4276
   Rhea 43604, 43605; MetaNetX MNXR168366

102. mnxr168384, EC 2.7.11.32
   N(tele)-phospho-L-histidyl/L-threonyl-[pyruvate, phosphate dikinase] + ADP <=> N(tele)-phospho-L-histidyl/O-phospho-L-threonyl-[pyruvate, phosphate dikinase] + AMP  (generic compartment 1)
   Genes: BC_4293
   Rhea 43692, 43693; MetaNetX MNXR168384

103. mnxr168385, EC 2.7.4.27
   N(tele)-phospho-L-histidyl/L-threonyl-[pyruvate, phosphate dikinase] + diphosphate <=> N(tele)-phospho-L-histidyl/O-phospho-L-threonyl-[pyruvate, phosphate dikinase] + phosphate  (generic compartment 1)
   Genes: BC_4293
   Rhea 43696, 43697; MetaNetX MNXR168385

104. mnxr168549, EC 2.7.4.6
   ATP + a 2'-deoxyribonucleoside 5'-diphosphate <=> ADP + a 2'-deoxyribonucleoside 5'-triphosphate  (generic compartment 1)
   Genes: ndk;BC_1515
   Rhea 44640, 44641; MetaNetX MNXR168549

105. mnxr166212, EC 2.7.7.31, 2.7.7.49, 2.7.7.7
   DNA(n) + a 2'-deoxyribonucleoside 5'-triphosphate <=> DNA(n+1) + diphosphate  (generic compartment 1)
   Genes: polC;BC_3816 or dinB;BC_4142
   Rhea 22508, 22509; MetaNetX MNXR166212

106. mnxr168911
   [HPr protein]-L-serine + ATP <=> [HPr protein]-O-phospho-L-serine + ADP  (generic compartment 1)
   Genes: hprK;BC_5164
   Rhea 46600, 46601; MetaNetX MNXR168911

107. mnxr168912
   [HPr protein]-L-serine + diphosphate <=> [HPr protein]-O-phospho-L-serine + phosphate  (generic compartment 1)
   Genes: hprK;BC_5164
   Rhea 46604, 46605; MetaNetX MNXR168912

108. mnxr168913, EC 2.7.11.1, 2.7.11.11, 2.7.11.12, 2.7.11.13, 2.7.11.17, 2.7.11.21, 2.7.11.22, 2.7.11.24, 2.7.11.25, 2.7.12.1, 2.7.12.2
   L-threonyl-[protein] + ATP <=> O-phospho-L-threonyl-[protein] + ADP  (generic compartment 1)
   Genes: rsbW;BC_1003 or spoIIAB;BC_4073
   Rhea 46608, 46609; MetaNetX MNXR168913

109. mnxr170128, EC 3.1.1.96
   glycyl-tRNA(Ala) + H2O <=> tRNA(Ala) + glycine  (generic compartment 1)
   Genes: dtd;BC_4400
   Rhea 53744, 53745; MetaNetX MNXR170128

110. mnxr166338, EC 1.4.4.2
   N(6)-lipoyl-L-lysyl-[glycine-cleavage complex H protein] + glycine <=> (R)-N(6)-(S(8)-aminomethyldihydrolipoyl)-L-lysyl-[glycine-cleavage complex H protein] + CO2  (generic compartment 1)
   Genes: gcvPA;BC_4225 or gcvPB;BC_4224
   Rhea 24304, 24305; MetaNetX MNXR166338

111. mnxr170254, EC 2.7.7.n1
   L-tyrosyl-[protein] + ATP <=> O-(5'-adenylyl)-L-tyrosyl-[protein] + diphosphate  (generic compartment 1)
   Genes: selO;BC_3499
   Rhea 54288, 54289; MetaNetX MNXR170254

112. mnxr170255, EC 2.7.7.n1
   L-threonyl-[protein] + ATP <=> 3-O-(5'-adenylyl)-L-threonyl-[protein] + diphosphate  (generic compartment 1)
   Genes: selO;BC_3499
   Rhea 54292, 54293; MetaNetX MNXR170255

113. mnxr170284, EC 3.1.1.29
   tRNA + an N-acyl-L-amino acid <=> N-acyl-L-alpha-aminoacyl-tRNA + H2O  (generic compartment 1)
   Genes: pth;BC_0056
   Rhea 54448, 54449; MetaNetX MNXR170284

114. mnxr170432, EC 6.2.1.54
   holo-[D-alanyl-carrier protein] + D-alanine + ATP <=> D-alanyl-[D-alanyl-carrier protein] + diphosphate + AMP  (generic compartment 1)
   Genes: dltA;BC_1372
   Rhea 55132, 55133; MetaNetX MNXR170432

115. mnxr171052
   cytidine(34) in elongator tRNA(Met) + acetate + ATP <=> N(4)-acetylcytidine(34) in elongator tRNA(Met) + diphosphate + AMP  (generic compartment 1)
   Genes: tmcAL;BC_3925
   Rhea 58144, 58145; MetaNetX MNXR171052

116. mnxr194631, EC 4.2.99.18
   phospho-5'-(DNA) + (DNA)-3'-(deoxyribonucleoside 5'-phosphate)-(2,3-dehydro-2,3-deoxyribose 5'-phosphate) <=> (DNA)-(deoxyribonucleoside 5'-phosphate)-(deoxyribose 5'-phosphate)-(deoxyribonucleoside 5'-phosphate)  (generic compartment 1)
   Genes: mutM;fpg;BC_4586
   Rhea 66592, 66593; MetaNetX MNXR194631

117. reac80699395
   [protein]-peptidylproline (omega=0) <=> [protein]-peptidylproline (omega=180)  (generic compartment 1)
   Genes: prsA1;BC_1043 or prsA2;BC_1161 or prsA3;BC_2272 or prsA4;BC_2862 or tig;BC_4480

118. mnxr168787, EC 1.1.5.4
   (S)-malate + a quinone <=> oxaloacetate + a quinol  (generic compartment 1)
   Genes: mqo;BC_2959
   Rhea 46012, 46013; MetaNetX MNXR168787

119. mnxr170486
   2 a quinol + O2 <=> 2 a quinone + 2 H2O  (generic compartment 1)
   Genes: qoxA;BC_0698
   Rhea 55376, 55377; MetaNetX MNXR170486

Genes: mtaD;BC_1793, leuB;BC_1401, leuC;BC_1402, leuD;BC_1403, disA;BC_0104, chdC;BC_5388, ugtP;BC_0493, tyrS1;BC_4657, tyrS2;BC_5062, fabI;BC_1216, rph;BC_4494, valS;BC_4465, ileS1;BC_3895, ileS2;BC_2164, asnS;BC_4559, leuS;BC_4737, pgi;BC_4898, acpS;BC_0262, fabH1;BC_1173, fabH2;BC_1760, odhA;BC_1252, serS;BC_0017, hemA;BC_4473, alaS;BC_4383, fabZ;BC_5280, metG1;metG;BC_0043, metG2;BC_5031, rocD;BC_1149, dtd;BC_4400, proS1;BC_3817, proS2;BC_0439, cca;BC_1536, gatB;BC_0352, gatC;BC_0350, lipA;BC_4973, trmFO;gid;BC_3830, gcvT;BC_4226, bioC;BC_4115, CYP102A5;BC_3211, hisS-1;BC_3317, hisS-2;BC_4398, gatA;BC_0351, lipM;BC_4209, cysS;BC_0110, rsbW;BC_1003, spoIIAB;BC_4073, ndk;BC_1515, glgA;BC_4864, aspS;BC_4397, ribBA;BC_4111, pheS;BC_4561, pheT;BC_4560, ppk;BC_3993, rsmA;ksgA;BC_0046, deoD;BC_1463, BC_4926, lipL;BC_5386, argS;BC_5364, lysS;BC_0084, psd;BC_4335, rpoA;BC_0158, rpoB;BC_0122, rpoC;BC_0123, rpoY;BC_3976, rpoZ;BC_3868, isdG;BC_4542, cysH;BC_1421, bioB;BC_4114, pnp;BC_3805, truA1;BC_0163, truA2;BC_0471, polC;BC_3816, dinB;BC_4142, gltX;BC_0108, tgt;BC_4411, thiI;BC_4647, gcvPA;BC_4225, gcvPB;BC_4224, fmt;BC_3864, def1;BC_3865, def2;BC_3974, ribH;BC_4112, thiG;BC_0749, miaA;BC_3714, cls1;BC_0626, cls2;BC_1191, queA;BC_4412, queG;BC_0544, pcrB;BC_0339, trmD;BC_3839, tsaD;gcp;BC_0289, miaB;BC_3772, bioF;BC_4117, plsX;BC_3851, truB;BC_3808, menG;BC_1513, trmB;BC_4696, rlmH;BC_5456, prmC;BC_5328, rlmN;BC_3862, rsmH;mraW;BC_3918, mcsB;BC_0101, ispG;BC_4276, cobB;BC_3062, BC_4293, tilS;BC_0070, arsC;BC_3152, mqo;BC_2959, hprK;BC_5164, mnmA;trmU;BC_4391, prmA;BC_4310, selO;BC_3499, pth;BC_0056, accA;BC_4601, accD;BC_4602, tgl;BC_3963, dltA;BC_1372, qoxA;BC_0698, lgt;BC_5163, tmcAL;BC_3925, namA;BC_2023, azoR1;BC_1835, azoR2;BC_2194, azoR3;BC_5410, mutM;fpg;BC_4586, prsA1;BC_1043, prsA2;BC_1161, prsA3;BC_2272, prsA4;BC_2862, tig;BC_4480